EMBL GEMs Lascolabacillus massiliensis SIT8: Glycine and Serine Metabolism
Organism: Lascolabacillus massiliensis SIT8
8 reactions and 11 genes.
The model file names no subsystems; reactions are grouped by the subsystem or pathway that their identifiers have in BiGG, VMH, KEGG or MetaCyc, so a group may be only a fragment of its pathway.

1. Glycerate kinase (GLYCK2), EC 2.7.1.31
   ATP + (R)-Glycerate -> D-Glycerate 2-phosphate + ADP + H+  (cytosol)
   Genes: WP_053826430.1

2. Phosphoglycerate dehydrogenase (PGCD), EC 1.1.1.95
   3-Phospho-D-glycerate + NAD+ -> 3-Phosphohydroxypyruvate + H+ + NADH  (cytosol)
   Genes: WP_045089007.1

3. Phosphoserine transaminase (PSERT), EC 2.6.1.52
   3-Phosphohydroxypyruvate + L-Glutamate -> 2-Oxoglutarate + O-Phospho-L-serine  (cytosol)
   Genes: WP_045089008.1

4. Phosphoserine phosphatase (L-serine) (PSP_L), EC 3.1.3.3
   H2O + O-Phospho-L-serine -> Phosphate + L-Serine  (cytosol)
   Genes: WP_053826712.1

5. Glycine hydroxymethyltransferase, reversible (GHMT2r), EC 2.1.2.1
   L-Serine + 5,6,7,8-Tetrahydrofolate <-> Glycine + H2O + 5,10-Methylenetetrahydrofolate  (cytosol)
   Genes: WP_053826825.1

6. Glycine C-acetyltransferase (GLYAT), EC 2.3.1.37
   Acetyl-CoA + Glycine <-> L-2-Amino-3-oxobutanoate + CoA  (cytosol)
   Genes: WP_045088981.1 or WP_045089510.1 or WP_053826986.1

7. L-serine deaminase (SERD_L), EC 4.3.1.19
   L-Serine -> Ammonium + Pyruvate  (cytosol)
   Genes: WP_045089811.1 or WP_053826682.1

8. L-threonine dehydrogenase (THRD), EC 1.1.1.103
   NAD+ + L-Threonine -> L-2-Amino-3-oxobutanoate + H+ + NADH  (cytosol)
   Genes: WP_045089511.1